Cardiolipin Biosynthesis CL(10:0/10:0/i-17:0/i-24:0) (SMP0175812, PW177504)

Organism: Homo sapiens
Category: Metabolic

Summary
Cardiolipin (CL) is an important component of the inner mitochondrial membrane where it constitutes about 20% of the total lipid composition. It is essential for the optimal function of numerous enzymes that are involved in mitochondrial energy metabolism (Wikipedia). Cardiolipin biosynthesis occurs mainly in the mitochondria, but there also exists an alternative synthesis route for CDP-diacylglycerol that takes place in the endoplasmic reticulum. This second route may supplement this pathway. All membrane-localized enzymes are coloured dark green in the image. First, dihydroxyacetone phosphate (or glycerone phosphate) from glycolysis is used by the cytosolic enzyme glycerol-3-phosphate dehydrogenase [NAD(+)] to synthesize sn-glycerol 3-phosphate. Second, the mitochondrial outer membrane enzyme glycerol-3-phosphate acyltransferase esterifies an acyl-group to the sn-1 position of sn-glycerol 3-phosphate to form 1-acyl-sn-glycerol 3-phosphate (lysophosphatidic acid or LPA). Third, the enzyme 1-acyl-sn-glycerol-3-phosphate acyltransferase converts LPA into phosphatidic acid (PA or 1,2-diacyl-sn-glycerol 3-phosphate) by esterifying an acyl-group to the sn-2 position of the glycerol backbone. PA is then transferred to the inner mitochondrial membrane to continue cardiolipin synthesis. Fourth, magnesium-dependent phosphatidate cytidylyltransferase catalyzes the conversion of PA into CDP-diacylglycerol. Fifth, CDP-diacylglycerol--glycerol-3-phosphate 3-phosphatidyltransferase synthesizes phosphatidylglycerophosphate (PGP). Sixth, phosphatidylglycerophosphatase and protein-tyrosine phosphatase dephosphorylates PGP to form phosphatidylglycerol (PG). Last, cardiolipin synthase catalyzes the synthesis of cardiolipin by transferring a phosphatidyl group from a second CDP-diacylglycerol to PG. It requires a divalent metal cation cofactor.

Reactions among these elements
1. Dihydroxyacetone phosphate + NADH => Glycerol 3-phosphate + NAD; catalyst: Glycerol-3-phosphate dehydrogenase [NAD(+)], cytoplasmic (GPD1)
2. Decanoyl-CoA + Glycerol 3-phosphate => Coenzyme A + LysoPA(10:0/0:0); catalyst: Glycerol-3-phosphate acyltransferase (GPAM), glycerol-3-phosphate acyltransferase
3. LysoPA(10:0/0:0) + Decanoyl-CoA => Coenzyme A + PA(10:0/10:0); catalyst: 1-Acyl-sn-glycerol-3-phosphate acyltransferase epsilon

Proteins
Glycerol-3-phosphate dehydrogenase [NAD(+)], cytoplasmic (GPD1, P21695); 1-Acyl-sn-glycerol-3-phosphate acyltransferase epsilon (AGPAT5, Q9NUQ2); Phosphatidate cytidylyltransferase 2 (CDS2, O95674); CDP-diacylglycerol--glycerol-3-phosphate 3-phosphatidyltransferase, mitochondrial (PGS1, Q32NB8); Phosphatidylglycerophosphatase and protein-tyrosine phosphatase 1 (PTPMT1, Q8WUK0); Cardiolipin synthase (CRLS1, Q9UJA2); Glycerol-3-phosphate acyltransferase

Genes in the diagram
GPAM

Metabolites
CDP-DG(10:0/10:0); CDP-DG(i-17:0/i-24:0); Coenzyme A; Cytidine monophosphate; Cytidine triphosphate; Decanoyl-CoA; Dihydroxyacetone phosphate; Glycerol 3-phosphate; Hydrogen Ion; LysoPA(10:0/0:0); NAD; NADH; PA(10:0/10:0); PG(16:0/16:0); PGP(10:0/10:0); Phosphate; Pyrophosphate; Water

References
PMID 16678169, PMID 21173190, PMID 22409430, PMID 16460752, PMID 24549054, PMID 7772607, PMID 14702039, PMID 17974005